Nitrogen metabolism in an organism or community that the file does not name
Subsystem of Bacteroides_carvme_gapfilled_arul (Aruldoss-Immanuel/Community_model), a genome-scale metabolic model of an organism or community that the file does not name. It holds 12 reactions and 10 genes.
The model file names no subsystems; reactions are grouped by the subsystem or pathway that their identifiers have in BiGG, VMH, KEGG or MetaCyc, so a group may be only a fragment of its pathway.

- Agmatine + H2O → N-Carbamoylputrescine + Ammonium in the cytosol. Agmatine deaminase (EC 3.5.3.12), encoded by QMW87901_1.
- N-Carbamoylputrescine + 2 H2O + H+ → Bicarbonate + Ammonium + Putrescine in the cytosol. N-carbamoylputrescine amidohydrolase, encoded by QMW87900_1.
- Allantoin + H2O → Allantoate + H+ in the cytosol. Allantoinase (EC 3.5.2.5), encoded by QMW85776_1 or QMW87310_1.
- L-Glutamate + H2O + NAD+ ⇌ 2-Oxoglutarate + 2 H+ + NADH + Ammonia in the cytosol. Glutamate dehydrogenase (NAD) (EC 1.4.1.2, 1.4.1.3, 1.4.1.4), encoded by QMW88912_1.
- CO2 + 5,10-Methylenetetrahydrofolate + NADH + Ammonium → Glycine + NAD+ + 5,6,7,8-Tetrahydrofolate in the cytosol. Glycine cleavage system, cytosol (EC 1.4.4.2, 1.8.1.4, 2.1.2.10), encoded by QMW86900_1.
- H+ + NADH + 2 Nitric oxide → H2O + Nitrous oxide + NAD+ in the cytosol. NADH:flavorubredoxin oxidoreductase (EC 1.7.1.14), encoded by QMW86478_1.
- H+ + Nitrous oxide + NADH → H2O + Nitrogen + NAD+ in the cytosol. Nitrous oxide reductase (nadh) (EC 1.7.99.6), no gene assigned.
- Nitrate [periplasm] + Ubiquinol-8 [cytosol] → H2O [periplasm] + Nitrite [periplasm] + Ubiquinone-8 [cytosol]. Nitrate reductase (Ubiquinol-8), encoded by QMW87804_1.
- 2 H+ [periplasm] + Nitrite [periplasm] + 3 Ubiquinol-8 [cytosol] → 2 H2O [periplasm] + Ammonium [periplasm] + 3 Ubiquinone-8 [cytosol]. Nitrite Reductase (Ubiquinole-8, periplasm), encoded by QMW88408_1.
- 2 H+ [periplasm] + 3 Menaquinol 8 [cytosol] + Nitrite [periplasm] → 2 H2O [periplasm] + 3 Menaquinone 8 [cytosol] + Ammonium [periplasm]. Nitrite Reductase (Menaquinole-8, periplasm), encoded by QMW88408_1 or QMW88409_1.
- Oxalureate + Phosphate → Carbamoyl phosphate + Oxamate in the cytosol. Oxamate transcarbamoylase (EC 2.1.3.5), no gene assigned.
- H2O + O2 + Phenethylamine → Hydrogen peroxide + Ammonium + Phenylacetaldehyde in the periplasm. Phenethylamine oxidase (EC 1.4.3.21, 1.4.3.22, 1.4.3.4, 1.4.3.6), no gene assigned.

Genes: QMW87901_1, QMW85776_1, QMW87310_1, QMW87900_1, QMW88912_1, QMW86900_1, QMW86478_1, QMW87804_1, QMW88408_1, QMW88409_1